Biosynthesis of cofactors - Microbacterium arborescens
KEGG pathway mark01240
Organism: Microbacterium arborescens (Prokaryotes > Bacteria > Actinomycetota > Microbacterium)
Projected from a reference pathway through KEGG orthologs, so not all of it need apply to this organism.
Class: Pathway map

[Siroheme biosynthesis, glutamyl-tRNA => siroheme (module M00846, complete in this genome)]
1. L-Glutamyl-tRNA(Glu) => (S)-4-Amino-5-oxopentanoate. L-Glutamyl-tRNA(Glu) + NADPH + H+ <=> (S)-4-Amino-5-oxopentanoate + tRNA(Glu) + NADP+ (R04109, EC 1.2.1.70). Catalysed by glutamyl-tRNA reductase: QUC20_09520.
2. (S)-4-Amino-5-oxopentanoate => 5-Aminolevulinate. 5-Aminolevulinate <=> (S)-4-Amino-5-oxopentanoate (R02272, EC 5.4.3.8). Catalysed by glutamate-1-semialdehyde 2,1-aminomutase: hemL (QUC20_09480).
3. 5-Aminolevulinate => Porphobilinogen. 2 5-Aminolevulinate <=> Porphobilinogen + 2 H2O (R00036, EC 4.2.1.24). Catalysed by porphobilinogen synthase: hemB (QUC20_09485).
4. Porphobilinogen => Hydroxymethylbilane. 4 Porphobilinogen + H2O <=> Hydroxymethylbilane + 4 Ammonia (R00084, EC 2.5.1.61). Catalysed by hydroxymethylbilane synthase: hemC (QUC20_09495).
5. Hydroxymethylbilane => Uroporphyrinogen III. Hydroxymethylbilane <=> Uroporphyrinogen III + H2O (R03165, EC 4.2.1.75). Catalysed by uroporphyrinogen-III synthase: QUC20_01515, QUC20_01935, QUC20_09490.
6. Uroporphyrinogen III => Precorrin 2. 2 S-Adenosyl-L-methionine + Uroporphyrinogen III <=> 2 S-Adenosyl-L-homocysteine + Precorrin 2 (R03194, EC 2.1.1.107). Catalysed by uroporphyrin-III C-methyltransferase / precorrin-2 dehydrogenase / sirohydrochlorin ferrochelatase: cobA (QUC20_01520).
7. Precorrin 2 => Sirohydrochlorin. Precorrin 2 + NAD+ <=> Sirohydrochlorin + NADH + H+ (R03947, EC 1.3.1.76). Catalysed by uroporphyrin-III C-methyltransferase / precorrin-2 dehydrogenase / sirohydrochlorin ferrochelatase: cobA.
8. Sirohydrochlorin => Siroheme. Siroheme + 2 H+ <=> Fe2+ + Sirohydrochlorin (R02864, EC 4.99.1.4). Catalysed by uroporphyrin-III C-methyltransferase / precorrin-2 dehydrogenase / sirohydrochlorin ferrochelatase: cobA.

[Pyrimidine ribonucleotide biosynthesis, UMP => UDP/UTP,CDP/CTP (module M00052, complete in this genome)]
1. UMP <=> UDP. ATP + UMP <=> ADP + UDP (R00158, EC 2.7.4.22). Catalysed by uridylate kinase: pyrH (QUC20_07690).
2. UDP <=> UTP. ATP + UDP <=> ADP + UTP (R00156, EC 2.7.4.6). Catalysed by nucleoside-diphosphate kinase: ndk (QUC20_08105).
3. UTP => CTP. ATP + UTP + Ammonia <=> ADP + Orthophosphate + CTP (R00571, EC 6.3.4.2). Catalysed by CTP synthase: QUC20_13040. Alternatively: ATP + UTP + L-Glutamine + H2O <=> ADP + Orthophosphate + CTP + L-Glutamate (R00573, EC 6.3.4.2). Catalysed by CTP synthase: QUC20_13040.
4. CTP <=> CDP. ATP + CDP <=> ADP + CTP (R00570, EC 2.7.4.6). Catalysed by nucleoside-diphosphate kinase: ndk.

[NAD biosynthesis, aspartate => quinolinate => NAD (module M00115, complete in this genome)]
1. L-Aspartate => Iminoaspartate. L-Aspartate + Oxygen <=> Iminoaspartate + Hydrogen peroxide (R00481, EC 1.4.3.16). Catalysed by L-aspartate oxidase: nadB (QUC20_09005).
2. Iminoaspartate => Quinolinate. Quinolinate + 2 H2O + Orthophosphate <=> Iminoaspartate + Glycerone phosphate (R04292, EC 2.5.1.72). Catalysed by quinolinate synthase: nadA (QUC20_09000).
3. Quinolinate => Nicotinate D-ribonucleotide. Nicotinate D-ribonucleotide + Diphosphate + CO2 <=> Quinolinate + 5-Phospho-alpha-D-ribose 1-diphosphate (R03348, EC 2.4.2.19). Catalysed by nicotinate-nucleotide pyrophosphorylase (carboxylating): nadC (QUC20_09010).
4. Nicotinate D-ribonucleotide => Deamino-NAD+. ATP + Nicotinate D-ribonucleotide <=> Diphosphate + Deamino-NAD+ (R03005, EC 2.7.7.18). Catalysed by nicotinate-nucleotide adenylyltransferase: nadD (QUC20_08155).
5. Deamino-NAD+ => NAD+. ATP + Deamino-NAD+ + L-Glutamine + H2O <=> AMP + Diphosphate + NAD+ + L-Glutamate (R00257, EC 6.3.5.1). Catalysed by NAD+ synthase (glutamine-hydrolysing): QUC20_03590.

[Coenzyme A biosynthesis, pantothenate => CoA (module M00120, complete in this genome)]
1. Pantothenate => D-4'-Phosphopantothenate. ATP + Pantothenate <=> ADP + D-4'-Phosphopantothenate (R03018, EC 2.7.1.33). Catalysed by type I pantothenate kinase: coaA (QUC20_13225).
2. D-4'-Phosphopantothenate => (R)-4'-Phosphopantothenoyl-L-cysteine. CTP + D-4'-Phosphopantothenate + L-Cysteine <=> CMP + Diphosphate + (R)-4'-Phosphopantothenoyl-L-cysteine (R04231, EC 6.3.2.5). Catalysed by phosphopantothenoylcysteine decarboxylase / phosphopantothenate---cysteine ligase: coaBC (QUC20_11015).
3. (R)-4'-Phosphopantothenoyl-L-cysteine => Pantetheine 4'-phosphate. (R)-4'-Phosphopantothenoyl-L-cysteine <=> Pantetheine 4'-phosphate + CO2 (R03269, EC 4.1.1.36). Catalysed by phosphopantothenoylcysteine decarboxylase / phosphopantothenate---cysteine ligase: coaBC.
4. Pantetheine 4'-phosphate => Dephospho-CoA. ATP + Pantetheine 4'-phosphate <=> Diphosphate + Dephospho-CoA (R03035, EC 2.7.7.3). Catalysed by pantetheine-phosphate adenylyltransferase: coaD (QUC20_07405).
5. Dephospho-CoA => CoA. ATP + Dephospho-CoA <=> ADP + CoA (R00130, EC 2.7.1.24). Catalysed by dephospho-CoA kinase: coaE (QUC20_06040).

[Adenine ribonucleotide biosynthesis, IMP => ADP,ATP (module M00049, complete in this genome)]
1. IMP => N6-(1,2-Dicarboxyethyl)-AMP. GTP + IMP + L-Aspartate <=> GDP + Orthophosphate + N6-(1,2-Dicarboxyethyl)-AMP (R01135, EC 6.3.4.4). Catalysed by adenylosuccinate synthase: QUC20_00550.
2. N6-(1,2-Dicarboxyethyl)-AMP => AMP. N6-(1,2-Dicarboxyethyl)-AMP <=> Fumarate + AMP (R01083, EC 4.3.2.2). Catalysed by adenylosuccinate lyase: purB (QUC20_15445).
3. AMP => ADP. ATP + AMP <=> 2 ADP (R00127, EC 2.7.4.3). Catalysed by adenylate kinase: QUC20_13945.
4. ADP => ATP. ATP + NDP <=> ADP + Nucleoside triphosphate (R00331, EC 2.7.4.6). Catalysed by nucleoside-diphosphate kinase: ndk.

[Lipoic acid biosynthesis, plants and bacteria, octanoyl-ACP => dihydrolipoyl-E2/H (module M00881, complete in this genome)]
1. Octanoyl-[acp] => [Lipoyl-carrier protein E2]-N6-octanoyl-L-lysine. Octanoyl-[acp] + Lipoyl-carrier protein E2 <=> [Lipoyl-carrier protein E2]-N6-octanoyl-L-lysine + Acyl-carrier protein (R12427, EC 2.3.1.181). Catalysed by lipoyl(octanoyl) transferase: lipB (QUC20_07485).
2. [Lipoyl-carrier protein E2]-N6-octanoyl-L-lysine => Enzyme N6-(dihydrolipoyl)lysine. [Lipoyl-carrier protein E2]-N6-octanoyl-L-lysine + [Fe-S] cluster scaffold protein carrying a [4Fe-4S]2+ cluster + 2 S-Adenosyl-L-methionine + 2 Reduced [2Fe-2S] ferredoxin + 8 H+ <=> Enzyme N6-(dihydrolipoyl)lysine + [Fe-S] cluster scaffold protein + 2 Hydrogen sulfide + 4 Fe2+ + 2 L-Methionine + 2 5'-Deoxyadenosine + 2 Oxidized [2Fe-2S] ferredoxin (R12423, EC 2.8.1.8). Catalysed by lipoyl synthase: lipA (QUC20_07480).
3. From the substrate of step 1: Octanoyl-[acp] => [Glycine cleavage system H]-N6-octanoyl-L-lysine. Octanoyl-[acp] + Glycine cleavage system H <=> [Glycine cleavage system H]-N6-octanoyl-L-lysine + Acyl-carrier protein (R12428, EC 2.3.1.181). Catalysed by lipoyl(octanoyl) transferase: lipB.
4. [Glycine cleavage system H]-N6-octanoyl-L-lysine => Dihydrolipoylprotein. [Glycine cleavage system H]-N6-octanoyl-L-lysine + [Fe-S] cluster scaffold protein carrying a [4Fe-4S]2+ cluster + 2 S-Adenosyl-L-methionine + 2 Reduced [2Fe-2S] ferredoxin + 8 H+ <=> Dihydrolipoylprotein + [Fe-S] cluster scaffold protein + 2 Hydrogen sulfide + 4 Fe2+ + 2 L-Methionine + 2 5'-Deoxyadenosine + 2 Oxidized [2Fe-2S] ferredoxin (R12424, EC 2.8.1.8). Catalysed by lipoyl synthase: lipA.

[Heme biosynthesis, plants and bacteria, glutamate => heme (module M00121, partly present)]
1. L-Glutamate => L-Glutamyl-tRNA(Glu). tRNA(Glu) + L-Glutamate + ATP <=> L-Glutamyl-tRNA(Glu) + Diphosphate + AMP (R05578, EC 6.1.1.17). Catalysed by glutamyl-tRNA synthetase: gltX (QUC20_07255).
2. L-Glutamyl-tRNA(Glu) => (S)-4-Amino-5-oxopentanoate. Reaction R04109 (QUC20_09520), as in step 1 of module M00846.
3. (S)-4-Amino-5-oxopentanoate => 5-Aminolevulinate. Reaction R02272 (hemL), as in step 2 of module M00846.
4. 5-Aminolevulinate => Porphobilinogen. Reaction R00036 (hemB), as in step 3 of module M00846.
5. Porphobilinogen => Hydroxymethylbilane. Reaction R00084 (hemC), as in step 4 of module M00846.
6. Hydroxymethylbilane => Uroporphyrinogen III. Reaction R03165 (QUC20_01515, QUC20_01935, QUC20_09490), as in step 5 of module M00846.
7. Uroporphyrinogen III => Coproporphyrinogen III. Uroporphyrinogen III <=> Coproporphyrinogen III + 4 CO2 (R03197, EC 4.1.1.37). Catalysed by uroporphyrinogen decarboxylase: hemE (QUC20_09515).
8. Coproporphyrinogen III => Protoporphyrinogen IX. Reaction R03220 or R06895. No gene is listed for this step.
9. Protoporphyrinogen IX => Protoporphyrin. Protoporphyrinogen IX + 3 Oxygen <=> Protoporphyrin + 3 Hydrogen peroxide (R03222, EC 1.3.3.4). Catalysed by protoporphyrinogen/coproporphyrinogen III oxidase: QUC20_01915, QUC20_09510.
10. Protoporphyrin => Heme. Protoporphyrin + Fe2+ <=> Heme + 2 H+ (R00310, EC 4.98.1.1). Catalysed by protoporphyrin/coproporphyrin ferrochelatase: QUC20_09500.

[Riboflavin biosynthesis, plants and bacteria, GTP => riboflavin/FMN/FAD (module M00125, partly present)]
1. GTP => 2,5-Diamino-6-(5-phospho-D-ribosylamino)pyrimidin-4(3H)-one. GTP + 4 H2O <=> Formate + 2,5-Diamino-6-(5-phospho-D-ribosylamino)pyrimidin-4(3H)-one + 2 Orthophosphate (R00425, EC 3.5.4.25). Catalysed by 3,4-dihydroxy 2-butanone 4-phosphate synthase / GTP cyclohydrolase II: ribA (QUC20_12425).
2. 2,5-Diamino-6-(5-phospho-D-ribosylamino)pyrimidin-4(3H)-one => 5-Amino-6-(5'-phosphoribosylamino)uracil. 2,5-Diamino-6-(5-phospho-D-ribosylamino)pyrimidin-4(3H)-one + H2O <=> 5-Amino-6-(5'-phosphoribosylamino)uracil + Ammonia (R03459, EC 3.5.4.26). Catalysed by diaminohydroxyphosphoribosylaminopyrimidine deaminase / 5-amino-6-(5-phosphoribosylamino)uracil reductase: ribD (QUC20_12415).
3. 5-Amino-6-(5'-phosphoribosylamino)uracil => 5-Amino-6-(5'-phospho-D-ribitylamino)uracil. 5-Amino-6-(5'-phospho-D-ribitylamino)uracil + NADP+ <=> 5-Amino-6-(5'-phosphoribosylamino)uracil + NADPH + H+ (R03458, EC 1.1.1.193). Catalysed by diaminohydroxyphosphoribosylaminopyrimidine deaminase / 5-amino-6-(5-phosphoribosylamino)uracil reductase: ribD.
4. 5-Amino-6-(5'-phospho-D-ribitylamino)uracil => 5-Amino-6-(1-D-ribitylamino)uracil. Reaction R07280. No gene is listed for this step.
5. New starting compound: D-Ribulose 5-phosphate => L-3,4-Dihydroxybutan-2-one 4-phosphate. D-Ribulose 5-phosphate <=> L-3,4-Dihydroxybutan-2-one 4-phosphate + Formate (R07281, EC 4.1.99.12). Catalysed by 3,4-dihydroxy 2-butanone 4-phosphate synthase / GTP cyclohydrolase II: ribA.
6. 5-Amino-6-(1-D-ribitylamino)uracil + L-3,4-Dihydroxybutan-2-one 4-phosphate => 6,7-Dimethyl-8-(D-ribityl)lumazine. 5-Amino-6-(1-D-ribitylamino)uracil + L-3,4-Dihydroxybutan-2-one 4-phosphate <=> 6,7-Dimethyl-8-(D-ribityl)lumazine + 2 H2O + Orthophosphate (R04457, EC 2.5.1.78). Catalysed by 6,7-dimethyl-8-ribityllumazine synthase: ribH (QUC20_12430).
7. 6,7-Dimethyl-8-(D-ribityl)lumazine => Riboflavin. 2 6,7-Dimethyl-8-(D-ribityl)lumazine <=> Riboflavin + 5-Amino-6-(1-D-ribitylamino)uracil (R00066, EC 2.5.1.9). Catalysed by riboflavin synthase: QUC20_12420.
8. Riboflavin => FMN. ATP + Riboflavin <=> ADP + FMN (R00549, EC 2.7.1.26). Catalysed by riboflavin kinase / FMN adenylyltransferase: QUC20_11065.
9. FMN => FAD. ATP + FMN <=> Diphosphate + FAD (R00161, EC 2.7.7.2). Catalysed by riboflavin kinase / FMN adenylyltransferase: QUC20_11065.

[Heme biosynthesis, bacteria, glutamyl-tRNA => coproporphyrin III => heme (module M00926, partly present)]
1. L-Glutamyl-tRNA(Glu) => (S)-4-Amino-5-oxopentanoate. Reaction R04109 (QUC20_09520), as in step 1 of module M00846.
2. (S)-4-Amino-5-oxopentanoate => 5-Aminolevulinate. Reaction R02272 (hemL), as in step 2 of module M00846.
3. 5-Aminolevulinate => Porphobilinogen. Reaction R00036 (hemB), as in step 3 of module M00846.
4. Porphobilinogen => Hydroxymethylbilane. Reaction R00084 (hemC), as in step 4 of module M00846.
5. Hydroxymethylbilane => Uroporphyrinogen III. Reaction R03165 (QUC20_01515, QUC20_01935, QUC20_09490), as in step 5 of module M00846.
6. Uroporphyrinogen III => Coproporphyrinogen III. Reaction R03197 (hemE), as in step 7 of module M00121.
7. Coproporphyrinogen III => Coproporphyrin III. Coproporphyrinogen III + 3 Oxygen <=> Coproporphyrin III + 3 Hydrogen peroxide (R04178, EC 1.3.3.15). Catalysed by protoporphyrinogen/coproporphyrinogen III oxidase: QUC20_01915, QUC20_09510.
8. Coproporphyrin III => Fe-coproporphyrin III. Fe-coproporphyrin III + 2 H+ <=> Coproporphyrin III + Fe2+ (R11329, EC 4.99.1.9). Catalysed by protoporphyrin/coproporphyrin ferrochelatase: QUC20_09500.
9. Fe-coproporphyrin III => Heme. Reaction R11522. No gene is listed for this step.

[Menaquinone biosynthesis, chorismate (+ polyprenyl-PP) => menaquinol (module M00116, partly present)]
1. Chorismate <=> Isochorismate (R01717, EC 5.4.4.2). Catalysed by menaquinone-specific isochorismate synthase: QUC20_03750.
2. Isochorismate => 2-Succinyl-5-enolpyruvyl-6-hydroxy-3-cyclohexene-1-carboxylate. Isochorismate + 2-Oxoglutarate <=> 2-Succinyl-5-enolpyruvyl-6-hydroxy-3-cyclohexene-1-carboxylate + CO2 (R08165, EC 2.2.1.9). Catalysed by 2-succinyl-5-enolpyruvyl-6-hydroxy-3-cyclohexene-1-carboxylate synthase: menD (QUC20_03745).
3. 2-Succinyl-5-enolpyruvyl-6-hydroxy-3-cyclohexene-1-carboxylate => (1R,6R)-6-Hydroxy-2-succinylcyclohexa-2,4-diene-1-carboxylate. Reaction R08166. No gene is listed for this step.
4. (1R,6R)-6-Hydroxy-2-succinylcyclohexa-2,4-diene-1-carboxylate => 2-Succinylbenzoate. 2-Succinylbenzoate + H2O <=> (1R,6R)-6-Hydroxy-2-succinylcyclohexa-2,4-diene-1-carboxylate (R04031, EC 4.2.1.113). Catalysed by o-succinylbenzoate synthase: QUC20_03715.
5. 2-Succinylbenzoate => 2-Succinylbenzoyl-CoA. ATP + 2-Succinylbenzoate + CoA <=> AMP + Diphosphate + 2-Succinylbenzoyl-CoA (R04030, EC 6.2.1.26). Catalysed by o-succinylbenzoate---CoA ligase: QUC20_03725.
6. 2-Succinylbenzoyl-CoA => 1,4-Dihydroxy-2-naphthoyl-CoA. 2-Succinylbenzoyl-CoA <=> 1,4-Dihydroxy-2-naphthoyl-CoA + H2O (R07263, EC 4.1.3.36). Catalysed by naphthoate synthase: QUC20_03720.
7. 1,4-Dihydroxy-2-naphthoyl-CoA => 1,4-Dihydroxy-2-naphthoate. Reaction R07262. No gene is listed for this step.
8. 1,4-Dihydroxy-2-naphthoate + all-trans-Polyprenyl diphosphate => Demethylmenaquinol. all-trans-Polyprenyl diphosphate + 1,4-Dihydroxy-2-naphthoate <=> Demethylmenaquinol + Diphosphate + CO2 (R10757, EC 2.5.1.74). Catalysed by 1,4-dihydroxy-2-naphthoate polyprenyltransferase: QUC20_03730.
9. Demethylmenaquinol => Menaquinol. Demethylmenaquinol + S-Adenosyl-L-methionine <=> Menaquinol + S-Adenosyl-L-homocysteine (R09736, EC 2.1.1.163). Catalysed by demethylmenaquinone methyltransferase / 2-methoxy-6-polyprenyl-1,4-benzoquinol methylase: QUC20_03760.

[De novo pyrimidine biosynthesis, glutamine (+ PRPP) => UMP (module M00051, partly present)]
1. L-Glutamine => Carbamoyl phosphate. 2 ATP + L-Glutamine + HCO3- + H2O <=> 2 ADP + Orthophosphate + L-Glutamate + Carbamoyl phosphate (R00575, EC 6.3.5.5). Catalysed by carbamoyl-phosphate synthase large subunit: carB (QUC20_08660); carbamoyl-phosphate synthase small subunit: carA (QUC20_08665).
2. Carbamoyl phosphate => N-Carbamoyl-L-aspartate. Carbamoyl phosphate + L-Aspartate <=> Orthophosphate + N-Carbamoyl-L-aspartate (R01397, EC 2.1.3.2). Catalysed by aspartate carbamoyltransferase catalytic subunit: QUC20_08680.
3. N-Carbamoyl-L-aspartate => (S)-Dihydroorotate. (S)-Dihydroorotate + H2O <=> N-Carbamoyl-L-aspartate (R01993, EC 3.5.2.3). Catalysed by dihydroorotase: QUC20_08675.
4. (S)-Dihydroorotate => Orotate. (S)-Dihydroorotate + Quinone <=> Orotate + Hydroquinone (R01868, EC 1.3.5.2). Catalysed by dihydroorotate dehydrogenase: QUC20_05925.
5. Orotate + 5-Phospho-alpha-D-ribose 1-diphosphate => Orotidine 5'-phosphate. Orotidine 5'-phosphate + Diphosphate <=> Orotate + 5-Phospho-alpha-D-ribose 1-diphosphate (R01870, EC 2.4.2.10). Catalysed by orotate phosphoribosyltransferase: pyrE (QUC20_01785).
6. Orotidine 5'-phosphate => UMP. Orotidine 5'-phosphate <=> UMP + CO2 (R00965, EC 4.1.1.23). Catalysed by orotidine-5'-phosphate decarboxylase: pyrF (QUC20_08655).

[Molybdenum cofactor biosynthesis, GTP => molybdenum cofactor (module M00880, partly present)]
1. GTP => (8S)-3',8-Cyclo-7,8-dihydroguanosine 5'-triphosphate. GTP + S-Adenosyl-L-methionine + Reduced acceptor <=> (8S)-3',8-Cyclo-7,8-dihydroguanosine 5'-triphosphate + 5'-Deoxyadenosine + L-Methionine + Acceptor (R09394, EC 4.1.99.22). Catalysed by GTP 3',8-cyclase: moaA (QUC20_04340).
2. (8S)-3',8-Cyclo-7,8-dihydroguanosine 5'-triphosphate => Precursor Z. (8S)-3',8-Cyclo-7,8-dihydroguanosine 5'-triphosphate + H2O <=> Precursor Z + Diphosphate (R11372, EC 4.6.1.17). Catalysed by cyclic pyranopterin monophosphate synthase: moaC (QUC20_04280).
3. Precursor Z => Molybdopterin. Precursor Z + 2 Thiocarboxy-[sulfur-carrier protein] <=> Molybdopterin + 2 Sulfur-carrier protein (R09395, EC 2.8.1.12). Catalysed by molybdopterin synthase catalytic subunit: QUC20_04270.
4. Molybdopterin => Adenylated molybdopterin. Reaction R09726. No gene is listed for this step.
5. Adenylated molybdopterin => Molybdoenzyme molybdenum cofactor. Adenylated molybdopterin + Molybdate <=> Molybdoenzyme molybdenum cofactor + AMP + H2O (R09735, EC 2.10.1.1). Catalysed by molybdopterin molybdotransferase: QUC20_04285.

[C1-unit interconversion, prokaryotes (module M00140, partly present)]
1. Tetrahydrofolate => 5,10-Methylenetetrahydrofolate. 5,10-Methylenetetrahydrofolate + Glycine + H2O <=> Tetrahydrofolate + L-Serine (R00945, EC 2.1.2.1). Catalysed by glycine hydroxymethyltransferase: glyA (QUC20_12525).
2. 5,10-Methylenetetrahydrofolate <=> 5,10-Methenyltetrahydrofolate. 5,10-Methylenetetrahydrofolate + NADP+ <=> 5,10-Methenyltetrahydrofolate + NADPH (R01220, EC 1.5.1.5). Catalysed by methylenetetrahydrofolate dehydrogenase (NADP+) / methenyltetrahydrofolate cyclohydrolase: QUC20_12520.
3. 5,10-Methenyltetrahydrofolate <=> 10-Formyltetrahydrofolate. 5,10-Methenyltetrahydrofolate + H2O <=> 10-Formyltetrahydrofolate + H+ (R01655, EC 3.5.4.9). Catalysed by methylenetetrahydrofolate dehydrogenase (NADP+) / methenyltetrahydrofolate cyclohydrolase: QUC20_12520.
4. 10-Formyltetrahydrofolate => Tetrahydrofolate. Reaction R00943. No gene is listed for this step.

[Further reactions]
- Malonyl-[acp] methyl ester => 3-Ketoglutaryl-[acp] methyl ester. Malonyl-[acp] methyl ester + Malonyl-[acyl-carrier protein] <=> 3-Ketoglutaryl-[acp] methyl ester + CO2 + Acyl-carrier protein (R10115, EC 2.3.1.179). Catalysed by 3-oxoacyl-[acyl-carrier-protein] synthase II: QUC20_06350.
- 3-Ketoglutaryl-[acp] methyl ester => 3-Hydroxyglutaryl-[acp] methyl ester. 3-Ketoglutaryl-[acp] methyl ester + NADPH + H+ <=> 3-Hydroxyglutaryl-[acp] methyl ester + NADP+ (R10116, EC 1.1.1.100). Catalysed by 3-oxoacyl-[acyl-carrier protein] reductase: fabG (QUC20_06235), QUC20_14755, QUC20_15700.
- Glutaryl-[acp] methyl ester => 3-Ketopimeloyl-[acp] methyl ester. Glutaryl-[acp] methyl ester + Malonyl-[acyl-carrier protein] <=> 3-Ketopimeloyl-[acp] methyl ester + CO2 + Acyl-carrier protein (R10119, EC 2.3.1.179). Catalysed by 3-oxoacyl-[acyl-carrier-protein] synthase II: QUC20_06350.
- 3-Ketopimeloyl-[acp] methyl ester => 3-Hydroxypimeloyl-[acp] methyl ester. 3-Ketopimeloyl-[acp] methyl ester + NADPH + H+ <=> 3-Hydroxypimeloyl-[acp] methyl ester + NADP+ (R10120, EC 1.1.1.100). Catalysed by 3-oxoacyl-[acyl-carrier protein] reductase: fabG, QUC20_14755, QUC20_15700.
- 4-Amino-2-methyl-5-(phosphooxymethyl)pyrimidine => 4-Amino-5-hydroxymethyl-2-methylpyrimidine diphosphate. ATP + 4-Amino-2-methyl-5-(phosphooxymethyl)pyrimidine <=> ADP + 4-Amino-5-hydroxymethyl-2-methylpyrimidine diphosphate (R04509, EC 2.7.4.7). Catalysed by hydroxymethylpyrimidine kinase / phosphomethylpyrimidine kinase / thiamine-phosphate diphosphorylase: thiD (QUC20_02175).
- 4-Amino-5-hydroxymethyl-2-methylpyrimidine diphosphate + 2-(2-Carboxy-4-methylthiazol-5-yl)ethyl phosphate => Thiamin monophosphate. 4-Amino-5-hydroxymethyl-2-methylpyrimidine diphosphate + 2-(2-Carboxy-4-methylthiazol-5-yl)ethyl phosphate <=> Thiamin monophosphate + Diphosphate + CO2 (R10712, EC 2.5.1.3). Catalysed by thiamine-phosphate pyrophosphorylase: thiE (QUC20_02170); hydroxymethylpyrimidine kinase / phosphomethylpyrimidine kinase / thiamine-phosphate diphosphorylase: thiD.
- Thiamin monophosphate => Thiamin diphosphate. ATP + Thiamin monophosphate <=> ADP + Thiamin diphosphate (R00617, EC 2.7.4.16). Catalysed by thiamine-monophosphate kinase: thiL (QUC20_07385).
- 2-Methoxy-6-all-trans-polyprenyl-1,4-benzoquinol => 5-Methoxy-2-methyl-3-(all-trans-polyprenyl)benzene-1,4-diol. S-Adenosyl-L-methionine + 2-Methoxy-6-all-trans-polyprenyl-1,4-benzoquinol <=> S-Adenosyl-L-homocysteine + 5-Methoxy-2-methyl-3-(all-trans-polyprenyl)benzene-1,4-diol (R09737, EC 2.1.1.201). Catalysed by demethylmenaquinone methyltransferase / 2-methoxy-6-polyprenyl-1,4-benzoquinol methylase: QUC20_03760.
- D-Fructose 6-phosphate => D-Mannose 6-phosphate. D-Mannose 6-phosphate <=> D-Fructose 6-phosphate (R00772, EC 5.3.1.8). Catalysed by mannose-6-phosphate isomerase: manA (QUC20_11990).
- 7,8-Dihydroneopterin => 6-(Hydroxymethyl)-7,8-dihydropterin. 7,8-Dihydroneopterin <=> Glycolaldehyde + 6-(Hydroxymethyl)-7,8-dihydropterin (R03504, EC 4.1.2.25). Catalysed by 7,8-dihydroneopterin aldolase/epimerase/oxygenase: folB (QUC20_01405).
- 6-(Hydroxymethyl)-7,8-dihydropterin => Dihydropteroate. 6-(Hydroxymethyl)-7,8-dihydropterin + 4-Aminobenzoate <=> Dihydropteroate + H2O (R03066, EC 2.5.1.15). Catalysed by dihydropteroate synthase: folP (QUC20_01400).
- 6-Hydroxymethyl-7,8-dihydropterin diphosphate => Dihydropteroate. 6-Hydroxymethyl-7,8-dihydropterin diphosphate + 4-Aminobenzoate <=> Diphosphate + Dihydropteroate (R03067, EC 2.5.1.15). Catalysed by dihydropteroate synthase: folP.
- Dihydropteroate => Dihydrofolate. ATP + Dihydropteroate + L-Glutamate <=> ADP + Orthophosphate + Dihydrofolate (R02237, EC 6.3.2.12, 6.3.2.17). Catalysed by dihydrofolate synthase / folylpolyglutamate synthase: QUC20_08095.
- D-Glucose 1-phosphate => UDP-glucose. UTP + D-Glucose 1-phosphate <=> Diphosphate + UDP-glucose (R00289, EC 2.7.7.9). Catalysed by UTP--glucose-1-phosphate uridylyltransferase: galU (QUC20_09905).
- UDP-glucose => UDP-glucuronate. UDP-glucose + H2O + 2 NAD+ <=> UDP-glucuronate + 2 NADH + 2 H+ (R00286, EC 1.1.1.22). Catalysed by UDPglucose 6-dehydrogenase: QUC20_13730.
- 2-Oxo-3-hydroxy-4-phosphobutanoate <=> O-Phospho-4-hydroxy-L-threonine. O-Phospho-4-hydroxy-L-threonine + 2-Oxoglutarate <=> 2-Oxo-3-hydroxy-4-phosphobutanoate + L-Glutamate (R05085, EC 2.6.1.52). Catalysed by phosphoserine aminotransferase: serC (QUC20_10305).
- Pyridoxine phosphate => Pyridoxal phosphate. Pyridoxine phosphate + Oxygen <=> Hydrogen peroxide + Pyridoxal phosphate (R00278, EC 1.4.3.5). Catalysed by pyridoxamine 5'-phosphate oxidase: QUC20_14860.
- 2-Dehydropantoate => (R)-Pantoate. (R)-Pantoate + NADP+ <=> 2-Dehydropantoate + NADPH + H+ (R02472, EC 1.1.1.169). Catalysed by 2-dehydropantoate 2-reductase: QUC20_14600.
- Thiamin monophosphate => Thiamine. Thiamin monophosphate + H2O <=> Thiamine + Orthophosphate (R02135, EC 3.1.3.1). Catalysed by alkaline phosphatase: QUC20_12790.
- (2R)-O-Phospho-3-sulfolactate => (2R)-3-Sulfolactate. (2R)-O-Phospho-3-sulfolactate + H2O <=> (2R)-3-Sulfolactate + Orthophosphate (R05789, EC 3.1.3.71). Catalysed by 2-phosphosulfolactate phosphatase: QUC20_14180.
- L-Valine <=> 3-Methyl-2-oxobutanoic acid. L-Valine + 2-Oxoglutarate <=> 3-Methyl-2-oxobutanoic acid + L-Glutamate (R01214, EC 2.6.1.42). Catalysed by branched-chain amino acid aminotransferase: QUC20_07225.
- D-Ribose 5-phosphate + D-Glyceraldehyde 3-phosphate + L-Glutamine => Pyridoxal phosphate. D-Ribose 5-phosphate + D-Glyceraldehyde 3-phosphate + L-Glutamine <=> Pyridoxal phosphate + L-Glutamate + 3 H2O + Orthophosphate (R10089, EC 4.3.3.6). Catalysed by pyridoxal 5'-phosphate synthase pdxS subunit: pdxS (QUC20_06710); pyridoxal 5'-phosphate synthase pdxT subunit: pdxT (QUC20_06715).
- 7,8-Dihydroneopterin 3'-triphosphate => 7,8-Dihydroneopterin. 7,8-Dihydroneopterin 3'-triphosphate + 3 H2O <=> 7,8-Dihydroneopterin + 3 Orthophosphate (R04620, EC 3.1.3.1). Catalysed by alkaline phosphatase: QUC20_12790.
- Chorismate => 4-Amino-4-deoxychorismate. Chorismate + L-Glutamine <=> 4-Amino-4-deoxychorismate + L-Glutamate (R01716, EC 2.6.1.85). Catalysed by para-aminobenzoate synthetase component II: QUC20_00110; para-aminobenzoate synthetase component I: QUC20_08195.
- 4-Amino-4-deoxychorismate => 4-Aminobenzoate. 4-Amino-4-deoxychorismate <=> 4-Aminobenzoate + Pyruvate (R05553, EC 4.1.3.38). Catalysed by 4-amino-4-deoxychorismate lyase: QUC20_10615.
- Phylloquinone => Phylloquinol. Phylloquinone + NADH + H+ <=> Phylloquinol + NAD+ (R03816, EC 1.6.5.2). Catalysed by NAD(P)H dehydrogenase (quinone): QUC20_11535; NAD(P)H dehydrogenase (quinone): QUC20_04565.
- Heme => Heme O. Heme + H2O + trans,trans-Farnesyl diphosphate <=> Heme O + Diphosphate (R07411, EC 2.5.1.141). Catalysed by heme o synthase: QUC20_06140.
- Heme O => Heme A. Heme O + H2O + 2 Acceptor <=> Heme A + 2 Reduced acceptor (R07412, EC 1.17.99.9). Catalysed by heme a synthase: QUC20_06150.
- GTP => 7,8-Dihydroneopterin 3'-triphosphate. GTP + H2O <=> 7,8-Dihydroneopterin 3'-triphosphate + Formate (R00424, EC 3.5.4.16). Catalysed by GTP cyclohydrolase IA: folE (QUC20_01395).
- 4-Methyl-5-(2-phosphooxyethyl)thiazole + 4-Amino-5-hydroxymethyl-2-methylpyrimidine diphosphate => Thiamin monophosphate. 4-Amino-5-hydroxymethyl-2-methylpyrimidine diphosphate + 4-Methyl-5-(2-phosphooxyethyl)thiazole <=> Diphosphate + Thiamin monophosphate (R03223, EC 2.5.1.3). Catalysed by thiamine-phosphate pyrophosphorylase: thiE; hydroxymethylpyrimidine kinase / phosphomethylpyrimidine kinase / thiamine-phosphate diphosphorylase: thiD.
- Menaquinone => Menaquinol. Menaquinone + H+ + NADH <=> Menaquinol + NAD+ (R02964, EC 1.6.5.2). Catalysed by NAD(P)H dehydrogenase (quinone): QUC20_11535; NAD(P)H dehydrogenase (quinone): QUC20_04565.
- NAD+ => NADP+. ATP + NAD+ <=> ADP + NADP+ (R00104, EC 2.7.1.23). Catalysed by NAD+ kinase: QUC20_13050.
- Tetrahydrofolate <=> THF-L-glutamate. ATP + Tetrahydrofolate + L-Glutamate <=> ADP + Orthophosphate + THF-L-glutamate (R00942, EC 6.3.2.17). Catalysed by dihydrofolate synthase / folylpolyglutamate synthase: QUC20_08095.
- 4-Amino-5-hydroxymethyl-2-methylpyrimidine => 4-Amino-2-methyl-5-(phosphooxymethyl)pyrimidine. ATP + 4-Amino-5-hydroxymethyl-2-methylpyrimidine <=> ADP + 4-Amino-2-methyl-5-(phosphooxymethyl)pyrimidine (R03471, EC 2.7.1.49). Catalysed by hydroxymethylpyrimidine kinase / phosphomethylpyrimidine kinase / thiamine-phosphate diphosphorylase: thiD.
- 5-(2-Hydroxyethyl)-4-methylthiazole => 4-Methyl-5-(2-phosphooxyethyl)thiazole. ATP + 5-(2-Hydroxyethyl)-4-methylthiazole <=> ADP + 4-Methyl-5-(2-phosphooxyethyl)thiazole (R04448, EC 2.7.1.50). Catalysed by hydroxyethylthiazole kinase: thiM (QUC20_02165).
- Enzyme N6-(dihydrolipoyl)lysine <=> Enzyme N6-(lipoyl)lysine. Enzyme N6-(dihydrolipoyl)lysine + NAD+ <=> Enzyme N6-(lipoyl)lysine + NADH + H+ (R07618, EC 1.8.1.4). Catalysed by dihydrolipoyl dehydrogenase: lpdA (QUC20_05710), lpdA (QUC20_06480).
- Pyridoxal <=> Pyridoxal phosphate. ATP + Pyridoxal <=> ADP + Pyridoxal phosphate (R00174, EC 2.7.1.35). Catalysed by pyridoxine kinase: pdxY (QUC20_06700).
- L-Methionine => S-Adenosyl-L-methionine. Orthophosphate + Diphosphate + S-Adenosyl-L-methionine <=> ATP + L-Methionine + H2O (R00177, EC 2.5.1.6). Catalysed by S-adenosylmethionine synthetase: metK (QUC20_08640).
- Nicotinamide => Nicotinate. Nicotinamide + H2O <=> Nicotinate + Ammonia (R01268, EC 3.5.1.19). Catalysed by nicotinamidase/pyrazinamidase: QUC20_10845.
- Nicotinate => Nicotinate D-ribonucleotide. Nicotinate D-ribonucleotide + Diphosphate + ADP + Orthophosphate <=> Nicotinate + 5-Phospho-alpha-D-ribose 1-diphosphate + ATP + H2O + H+ (R01724, EC 6.3.4.21). Catalysed by nicotinate phosphoribosyltransferase: QUC20_06960.
- Pyridoxine <=> Pyridoxine phosphate. ATP + Pyridoxine <=> ADP + Pyridoxine phosphate (R01909, EC 2.7.1.35). Catalysed by pyridoxine kinase: pdxY.
- L-Cysteine => [Enzyme]-S-sulfanylcysteine. [Enzyme]-cysteine + L-Cysteine <=> [Enzyme]-S-sulfanylcysteine + L-Alanine (R07460, EC 2.8.1.7). Catalysed by cysteine desulfurase: QUC20_07755, QUC20_09015.
- Octanoic acid => [Lipoyl-carrier protein E2]-N6-octanoyl-L-lysine. ATP + Octanoic acid + Lipoyl-carrier protein E2 <=> [Lipoyl-carrier protein E2]-N6-octanoyl-L-lysine + AMP + Diphosphate (R12429, EC 6.3.1.20). Catalysed by lipoate---protein ligase: QUC20_02465.
- THF-polyglutamate <=> THF-polyglutamate. ATP + THF-polyglutamate(n) + L-Glutamate <=> ADP + Orthophosphate + THF-polyglutamate(n+1) (R04241, EC 6.3.2.17). Catalysed by dihydrofolate synthase / folylpolyglutamate synthase: QUC20_08095.

[Other genes on the map]
- folK (QUC20_01410): 2-amino-4-hydroxy-6-hydroxymethyldihydropteridine diphosphokinase [K00950; EC 2.7.6.3]

[Modules complete in this genome]
- Adenine ribonucleotide biosynthesis, IMP => ADP,ATP (M00049)
- Pyrimidine ribonucleotide biosynthesis, UMP => UDP/UTP,CDP/CTP (M00052)
- NAD biosynthesis, aspartate => quinolinate => NAD (M00115)
- Coenzyme A biosynthesis, pantothenate => CoA (M00120)
- Siroheme biosynthesis, glutamyl-tRNA => siroheme (M00846)
- Lipoic acid biosynthesis, plants and bacteria, octanoyl-ACP => dihydrolipoyl-E2/H (M00881)
- Pyridoxal phosphate biosynthesis, R5P + glyceraldehyde-3P + glutamine => pyridoxal-P (M00916)
